AGORA 1.03 Eubacterium ventriosum ATCC 27560: Unassigned
Organism: Eubacterium ventriosum ATCC 27560
4 reactions and 5 genes.

1. Oxaloacetate Decarboxylase (OAADC), EC 1.1.1.38, 1.1.1.40, 4.1.1.3
   proton + Oxaloacetate → carbon dioxide + pyruvate  (cytosol)
   Genes: 411463.4.peg.1871 and 411463.4.peg.1872 and 411463.4.peg.1873

2. ATP:(R)-Glycerate 3-Phosphotransferase Ec:2.7.1.31 (r0339)
   ATP + D-glycerate → 3-Phospho-D-glycerate + ADP + proton  (cytosol)
   Genes: 411463.4.peg.314

3. Isocitrate:NADP+ Oxidoreductase (Decarboxylating) Ec:1.1.1.42 (r0422)
   Isocitrate + Nicotinamide adenine dinucleotide phosphate ⇌ oxalatosuccinate(3-) + proton + Nicotinamide adenine dinucleotide phosphate - reduced  (cytosol)
   Genes: 411463.4.peg.1958

4. Oxalosuccinate:NADP+ Oxidoreductase (Decarboxylating) Ec:1.1.1.42 (r0082)
   oxalatosuccinate(3-) + proton → 2-Oxoglutarate + carbon dioxide  (cytosol)
   Genes: 411463.4.peg.1958